One subsystem of Gut microbiome atlas model msp_0005, a genome-scale metabolic model of Escherichia coli (metagenomic species pangenome msp_0005): 8 reactions.
The model file names no subsystems; reactions are grouped by the subsystem or pathway that their identifiers have in BiGG, VMH, KEGG or MetaCyc, so a group may be only a fragment of its pathway.

reaction | equation | compartment | EC | gene rule | PMID
Isocitrate:NADP+ oxidoreductase (decarboxylating) | NADP + Isocitrate -> NADPH + CO2 + 2-Oxoglutarate | cytosol | 1.1.1.42 | - | -
glutathione:NADP+ oxidoreductase | NADPH + H+ + Oxidized glutathione -> NADP + 2 GSH | cytosol | 1.6.4.2, 1.8.1.7 | - | -
Glutathione:hydrogen-peroxide oxidoreductase | H2O2 + 2 GSH -> 2 H2O + Oxidized glutathione | cytosol | 1.11.1.9 | - | -
glutathione hydralase (periplasmic) | H2O + GSH <-> L-Glutamate + Cys-Gly | cytosol | 2.3.2.2, 3.4.11.4 | - | -
membrane alanyl aminopeptidase | H2O + Cys-Gly <-> Glycine + L-Cysteine | cytosol | 3.4.11.2, 3.4.11.1, 3.4.11.23, 3.4.13.3 | - | -
(5-Glutamyl)-peptide:amino-acid 5-glutamyltransferase | GSH + L-Amino acid <-> Cys-Gly + (5-L-Glutamyl)-L-amino acid | cytosol | 2.3.2.2 | - | -
2'-deoxyribonucleoside-diphosphate:tryparedoxin-disulfide | H2O + 2'-Deoxyribonucleoside diphosphate + Tryparedoxin disulfide -> 2 H+ + Ribonucleoside diphosphate + Tryparedoxin | cytosol | 1.17.4.1 | - | -
2'-deoxyribonucleoside-diphosphate:trypanothione-disulfide | TSH + Ribonucleoside diphosphate -> H2O + TSST + 2'-Deoxyribonucleoside diphosphate | cytosol | 1.17.4.1 | - | -

Subsystem: Glutathione metabolism